Chlorocyclohexane and chlorobenzene degradation in an organism or community that the file does not name
Subsystem of Burkholderia_SEED_model (YongNie-PKU/GSMM-models), a genome-scale metabolic model of an organism or community that the file does not name. It holds 6 reactions and 11 genes.
The model file names no subsystems; reactions are grouped by the subsystem or pathway that their identifiers have in BiGG, VMH, KEGG or MetaCyc, so a group may be only a fragment of its pathway.

1. catechol:oxygen 1,2-oxidoreductase, EC 1.13.11.1
   O2 + 3,4,6-Trichlorocatechol ⇌ 2 H+ + 2,3,5-Trichloro-cis,cis-muconate  (cytosol_0)
   Genes: ABE30859.1

2. cis 2 Chloro 4 carboxymethylenebut 2 en 1 4 olide cis trans isomerase, EC 5.2.1.10
   cis-2-Chlorodienelactone ⇌ trans-2-Chlorodienelactone  (cytosol_0)
   Genes: ABE30324.1 or ABE29539.1 or ABE30241.1 or ABE28859.1 or ABE30354.1

3. 2,4-dichlorophenol,NADPH:oxygen oxidoreductase(6-hydroxylating), EC 1.14.13.20
   NADPH + O2 + H+ + 2,4-Dichlorophenol ⇌ H2O + NADP + 3,5-Dichlorocatechol  (cytosol_0)
   Genes: ABE36232.1 or ABE36199.1 or ABE36252.1 or ABE31009.1 or ABE34179.1

4. 4 chlorophenol NADPH oxygen oxidoreductase 6 hydroxylating, EC 1.14.13.-, 1.14.13.20, 1.14.13.7
   NADPH + O2 + H+ + p-Chlorophenol ⇌ H2O + NADP + 4-Chlorocatechol  (cytosol_0)
   Genes: ABE31009.1 or ABE36252.1 or ABE34179.1 or ABE36232.1 or ABE36199.1

5. rxn02969, EC 1.13.11.1
   O2 + 4-Chlorocatechol ⇌ 2 H+ + 3-Chloro-cis,cis-muconate  (cytosol_0)
   Genes: ABE30859.1

6. catechol:oxygen 1,2-oxidoreductase, EC 1.13.11.1
   O2 + 3-Chlorocatechol ⇌ 2 H+ + 2-Chloro-cis,cis-muconate  (cytosol_0)
   Genes: ABE30859.1

Genes: ABE30859.1, ABE30324.1, ABE29539.1, ABE30241.1, ABE28859.1, ABE30354.1, ABE36232.1, ABE36199.1, ABE36252.1, ABE31009.1, ABE34179.1